De Novo Triacylglycerol Biosynthesis TG(i-20:0/i-20:0/i-24:0) (SMP0103957, PW104997)

Organism: Mus musculus
Category: Metabolic
Propagated by homology from PW041524

Description
A triglyceride (TG, triacylglycerol, TAG, or triacylglyceride) is an ester derived from glycerol and three fatty acids. Triglycerides are the main constituents of body fat in humans and other animals, as well as vegetable fat. They are also present in the blood to enable the bidirectional transference of adipose fat and blood glucose from the liver, and are a major component of human skin oils (Wikipedia). De novo biosynthesis of triglycerides is also known as the phosphatidic acid pathway, and it is mainly associated with the liver and adipose tissue. All membrane-localized enzymes are coloured dark green in the image. First, dihydroxyacetone phosphate (or glycerone phosphate) from glycolysis is used by the cytosolic enzyme glycerol-3-phosphate dehydrogenase [NAD(+)] to synthesize sn-glycerol 3-phosphate. Second, the mitochondrial outer membrane enzyme glycerol-3-phosphate acyltransferase esterifies an acyl-group to the sn-1 position of sn-glycerol 3-phosphate to form 1-acyl-sn-glycerol 3-phosphate (lysophosphatidic acid or LPA). The next three steps are localized to the endoplasmic reticulum membrane. The enzyme 1-acyl-sn-glycerol-3-phosphate acyltransferase converts LPA into phosphatidic acid (1,2-diacyl-sn-glycerol 3-phosphate) by esterifying an acyl-group to the sn-2 position of the glycerol backbone. Next, magnesium-dependent phosphatidate phosphatase catalyzes the conversion of phosphatidic acid into diacylglycerol. Last, the enzyme diacylglycerol O-acyltransferase synthesizes triacylglycerol from diacylglycerol and a fatty acyl-CoA.

Reactions and transport
1. NADH + Dihydroxyacetone phosphate + Hydrogen Ion => NAD + Glycerol 3-phosphate; catalysed by Glycerol-3-phosphate dehydrogenase [NAD(+)], cytoplasmic (Gpd1)
2. Isoeicosanoyl-CoA + Glycerol 3-phosphate => Coenzyme A + LPA(i-20:0/0:0); catalysed by Glycerol-3-phosphate acyltransferase 1, mitochondrial (Gpam)
3. Transport: LPA(i-20:0/0:0) [Mitochondrial Outer Membrane] => LPA(i-20:0/0:0) [Endoplasmic Reticulum Membrane]
4. LPA(i-20:0/0:0) + Isoeicosanoyl-CoA => Coenzyme A + PA(i-20:0/i-20:0); catalysed by 1-acyl-sn-glycerol-3-phosphate acyltransferase beta (Agpat2)
5. Water + PA(i-20:0/i-20:0) => DG(i-20:0/i-20:0/0:0) + Phosphate; catalysed by Phosphatidate phosphatase LPIN1 (Lpin1)
6. Isotetracosanoyl-CoA + DG(i-20:0/i-20:0/0:0) => Coenzyme A + TG(i-20:0/i-20:0/i-24:0); catalysed by Diacylglycerol O-acyltransferase 1 (Dgat1)

Linked pathways
Glycolysis via Dihydroxyacetone phosphate

Proteins
Diacylglycerol O-acyltransferase 1 (Dgat1, Q9Z2A7); Glycerol-3-phosphate acyltransferase 1, mitochondrial (Gpam, Q61586); Phosphatidate phosphatase LPIN1 (Lpin1, Q91ZP3); 1-acyl-sn-glycerol-3-phosphate acyltransferase beta (Agpat2, Q8K3K7); Glycerol-3-phosphate dehydrogenase [NAD(+)], cytoplasmic (Gpd1, P13707)

Metabolites
Coenzyme A; DG(i-20:0/i-20:0/0:0); Dihydroxyacetone phosphate; Glycerol 3-phosphate; Hydrogen Ion; Isoeicosanoyl-CoA; Isotetracosanoyl-CoA; LPA(i-20:0/0:0); NAD; NADH; PA(i-20:0/i-20:0); Phosphate; TG(i-20:0/i-20:0/i-24:0); Water

References
PMID 8944226